A KEGG organism pathway
Organism: Citrobacter sp. CFNIH10 (Prokaryotes > Bacteria > Enterobacteria > Citrobacter)
The steps and any description are KEGG's general ones. This genome's genes are matched to them by orthology.

[Reactions]
(3S,6R)-6-Isopropenyl-3-methyl-2-oxo-oxepanone => (5R)-6-Hydroxy-5-isopropenyl-2-methylhexanoate. (3S,6R)-6-Isopropenyl-3-methyl-2-oxo-oxepanone + H2O <=> (5R)-6-Hydroxy-5-isopropenyl-2-methylhexanoate (R06391, EC 3.1.1.83). Catalysed by epsilon-lactone hydrolase: C2U53_24995.
(4R,7R)-4-Isopropenyl-7-methyl-2-oxo-oxepanone => (3R)-6-Hydroxy-3-isopropenyl-heptanoate. (4R,7R)-4-Isopropenyl-7-methyl-2-oxo-oxepanone + H2O <=> (3R)-6-Hydroxy-3-isopropenyl-heptanoate (R06390, EC 3.1.1.83). Catalysed by epsilon-lactone hydrolase: C2U53_24995.
(3S,6S)-6-Isopropenyl-3-methyl-2-oxo-oxepanone => (5S)-6-Hydroxy-5-isopropenyl-2-methylhexanoate. (3S,6S)-6-Isopropenyl-3-methyl-2-oxo-oxepanone + H2O <=> (5S)-6-Hydroxy-5-isopropenyl-2-methylhexanoate (R06393, EC 3.1.1.83). Catalysed by epsilon-lactone hydrolase: C2U53_24995.
(4S,7R)-4-Isopropenyl-7-methyl-2-oxo-oxepanone => (3S)-6-Hydroxy-3-isopropenyl-heptanoate. (4S,7R)-4-Isopropenyl-7-methyl-2-oxo-oxepanone + H2O <=> (3S)-6-Hydroxy-3-isopropenyl-heptanoate (R06392, EC 3.1.1.83). Catalysed by epsilon-lactone hydrolase: C2U53_24995.

This pathway is Limonene and pinene degradation - Citrobacter sp. CFNIH10.
KEGG pathway cir00903
Class: Metabolism > Metabolism of terpenoids and polyketides
